One subsystem of AGORA2 Yersinia enterocolitica subsp palearctica YE P1, a genome-scale metabolic model of Yersinia enterocolitica subsp palearctica YE P1, version 2.01: 343 reactions (part 2 of 2).

171. Glycylproline diffusion extracellular to periplasm
   Glycylproline [extracellular space] <=> Glycylproline [periplasm]

172. Glycyl-L-proline transport via ABC system, periplasmatic
   ATP [cytosol] + Glycylproline [periplasm] + Water [cytosol] => ADP [cytosol] + Glycylproline [cytosol] + proton [cytosol] + hydrogenphosphate [cytosol]

173. Glycyl-L-tyrosine diffusion extracellular to periplasm
   Glycyl-L-tyrosine [extracellular space] <=> Glycyl-L-tyrosine [periplasm]

174. Glycyl-L-tyrosine transport via ABC system, periplasmatic
   ATP [cytosol] + Glycyl-L-tyrosine [periplasm] + Water [cytosol] => ADP [cytosol] + Glycyl-L-tyrosine [cytosol] + proton [cytosol] + hydrogenphosphate [cytosol]

175. Glycine diffusion extracellular to periplasm
   Glycine [extracellular space] <=> Glycine [periplasm]

176. Glycine Reversible Transport via Proton Symport, periplasmatic
   Glycine [periplasm] + proton [periplasm] <=> Glycine [cytosol] + proton [cytosol]

177. Water diffusion extracellular to periplasm
   Water [extracellular space] <=> Water [periplasm]

178. H2O Transport via Diffusion, periplasmatic
   Water [periplasm] <=> Water [cytosol]

179. Hexadecanoate (n-C16:0) diffusion extracellular to periplasm
   Hexadecanoate (n-C16:0) [extracellular space] <=> Hexadecanoate (n-C16:0) [periplasm]

180. Hexadecanoate transport via proton symport, periplasmatic
   proton [periplasm] + Hexadecanoate (n-C16:0) [periplasm] => proton [cytosol] + Hexadecanoate (n-C16:0) [cytosol]

181. Mercury (Hg+2) ABC transporter, periplasmatic
   ATP [cytosol] + Water [cytosol] + Hg2+ [cytosol] => ADP [cytosol] + proton [cytosol] + Hg2+ [periplasm] + hydrogenphosphate [cytosol]

182. Hg2+ diffusion extracellular to periplasm
   Hg2+ [extracellular space] <=> Hg2+ [periplasm]

183. L-histidine diffusion extracellular to periplasm
   L-histidine [extracellular space] <=> L-histidine [periplasm]

184. Transport of L-Histidine by Y+ Transporter, periplasmatic
   L-histidine [cytosol] <=> L-histidine [periplasm]

185. L-histidine transport via ABC system, periplasmatic, EC 3.6.3.21
   ATP [cytosol] + Water [cytosol] + L-histidine [periplasm] => ADP [cytosol] + proton [cytosol] + L-histidine [cytosol] + hydrogenphosphate [cytosol]

186. Hypoxanthine diffusion extracellular to periplasm
   Hypoxanthine [extracellular space] <=> Hypoxanthine [periplasm]

187. Hypoxanthine Transport, periplasmatic
   Hypoxanthine [periplasm] <=> Hypoxanthine [cytosol]

188. proton diffusion extracellular to periplasm
   proton [extracellular space] <=> proton [periplasm]

189. L-isoleucine diffusion extracellular to periplasm
   L-isoleucine [extracellular space] <=> L-isoleucine [periplasm]

190. L-isoleucine transport via ABC system, periplasmatic
   ATP [cytosol] + Water [cytosol] + L-isoleucine [periplasm] => ADP [cytosol] + proton [cytosol] + L-isoleucine [cytosol] + hydrogenphosphate [cytosol]

191. L-isoleucine reversible transport via proton symport, periplasmatic
   proton [periplasm] + L-isoleucine [periplasm] <=> proton [cytosol] + L-isoleucine [cytosol]

192. Transport of L-Isoleucine  via Sodium Symport, periplasmatic
   L-isoleucine [periplasm] + Sodium [periplasm] => L-isoleucine [cytosol] + Sodium [cytosol]

193. Kestopentaose (4 fru, 1 glc inulin-type fructo-oligosaccharide) diffusion extracellular to periplasm
   Kestopentaose (4 fru, 1 glc inulin-type fructo-oligosaccharide) [extracellular space] <=> Kestopentaose (4 fru, 1 glc inulin-type fructo-oligosaccharide) [periplasm]

194. Kestotetraose (3 fru, 1 glc inulin-type fructo-oligosaccharide) diffusion extracellular to periplasm
   Kestotetraose (3 fru, 1 glc inulin-type fructo-oligosaccharide) [extracellular space] <=> Kestotetraose (3 fru, 1 glc inulin-type fructo-oligosaccharide) [periplasm]

195. Kestose (2 fru, 1 glc inulin-type fructo-oligosaccharide) diffusion extracellular to periplasm
   Kestose (2 fru, 1 glc inulin-type fructo-oligosaccharide) [extracellular space] <=> Kestose (2 fru, 1 glc inulin-type fructo-oligosaccharide) [periplasm]

196. Lactulose diffusion extracellular to periplasm
   Lactulose [extracellular space] <=> Lactulose [periplasm]

197. D-lactate diffusion extracellular to periplasm
   D-lactate [extracellular space] <=> D-lactate [periplasm]

198. D-Lactate Transport via Proton Symport, periplasmatic
   proton [periplasm] + D-lactate [periplasm] <=> proton [cytosol] + D-lactate [cytosol]

199. L-leucine diffusion extracellular to periplasm
   L-leucine [extracellular space] <=> L-leucine [periplasm]

200. L-leucine transport via ABC system, periplasmatic
   ATP [cytosol] + Water [cytosol] + L-leucine [periplasm] => ADP [cytosol] + proton [cytosol] + L-leucine [cytosol] + hydrogenphosphate [cytosol]

201. L-leucine reversible transport via proton symport, periplasmatic
   proton [periplasm] + L-leucine [periplasm] <=> proton [cytosol] + L-leucine [cytosol]

202. Transport of L-Leucine via Sodium Symport, periplasmatic
   L-leucine [periplasm] + Sodium [periplasm] => L-leucine [cytosol] + Sodium [cytosol]

203. L-lysine diffusion extracellular to periplasm
   L-lysine [extracellular space] <=> L-lysine [periplasm]

204. L-lysine transport out via proton antiport (cytoplasm to extracellular), periplasmatic
   proton [periplasm] + L-lysine [cytosol] => proton [cytosol] + L-lysine [periplasm]

205. Glycodeoxycholic Acid diffusion extracellular to periplasm
   Glycodeoxycholic Acid [extracellular space] <=> Glycodeoxycholic Acid [periplasm]

206. Maltohexaose diffusion extracellular to periplasm
   Maltohexaose [extracellular space] <=> Maltohexaose [periplasm]

207. maltohexaose transport via ABC system, periplasmatic
   ATP [cytosol] + Water [cytosol] + Maltohexaose [periplasm] => ADP [cytosol] + proton [cytosol] + Maltohexaose [cytosol] + hydrogenphosphate [cytosol]

208. maltotriose diffusion extracellular to periplasm
   maltotriose [extracellular space] <=> maltotriose [periplasm]

209. Maltotriose transport via ABC system, periplasmatic, EC 3.6.3
   ATP [cytosol] + Water [cytosol] + maltotriose [periplasm] => ADP [cytosol] + proton [cytosol] + maltotriose [cytosol] + hydrogenphosphate [cytosol]

210. Maltose diffusion extracellular to periplasm
   Maltose [extracellular space] <=> Maltose [periplasm]

211. maltose transport via ABC system, periplasmatic, EC 3.6.3.19
   ATP [cytosol] + Water [cytosol] + Maltose [periplasm] => ADP [cytosol] + proton [cytosol] + Maltose [cytosol] + hydrogenphosphate [cytosol]

212. maltose transport via PEP:Pyr PTS, periplasmatic
   Maltose [periplasm] + Phosphoenolpyruvate [cytosol] => Maltose 6-phosphate [cytosol] + Pyruvate [cytosol]

213. (S)-malate(2-) diffusion extracellular to periplasm
   L-malate [extracellular space] <=> L-malate [periplasm]

214. Malate transport via proton symport (2 H), periplasmatic
   2 proton [periplasm] + L-malate [periplasm] => 2 proton [cytosol] + L-malate [cytosol]

215. D-Mannose diffusion extracellular to periplasm
   D-Mannose [extracellular space] <=> D-Mannose [periplasm]

216. mannose transport via ABC transporter, periplasmatic
   ATP [cytosol] + Water [cytosol] + D-Mannose [periplasm] => ADP [cytosol] + proton [cytosol] + D-Mannose [cytosol] + hydrogenphosphate [cytosol]

217. D-mannose transport via PEP:Pyr PTS, periplasmatic
   D-Mannose [periplasm] + Phosphoenolpyruvate [cytosol] => D-Mannose 6-phosphate [cytosol] + Pyruvate [cytosol]

218. methanol diffusion extracellular to periplasm
   methanol [extracellular space] <=> methanol [periplasm]

219. Methanol Diffusion, periplasmatic
   methanol [periplasm] <=> methanol [cytosol]

220. L-methionyl-L-alanine diffusion extracellular to periplasm
   L-methionyl-L-alanine [extracellular space] <=> L-methionyl-L-alanine [periplasm]

221. L-methionyl-L-alanine transport via ABC system, periplasmatic
   ATP [cytosol] + Water [cytosol] + L-methionyl-L-alanine [periplasm] => ADP [cytosol] + proton [cytosol] + L-methionyl-L-alanine [cytosol] + hydrogenphosphate [cytosol]

222. L-methionine-R-sulfoxide diffusion extracellular to periplasm
   L-methionine-R-sulfoxide [extracellular space] <=> L-methionine-R-sulfoxide [periplasm]

223. L-methionine R-oxide transport via ABC system, periplasmatic
   ATP [cytosol] + Water [cytosol] + L-methionine-R-sulfoxide [periplasm] => ADP [cytosol] + proton [cytosol] + L-methionine-R-sulfoxide [cytosol] + hydrogenphosphate [cytosol]

224. L-Methionine Sulfoxide diffusion extracellular to periplasm
   L-Methionine Sulfoxide [extracellular space] <=> L-Methionine Sulfoxide [periplasm]

225. L-methionine S-oxide transport via ABC system, periplasmatic
   ATP [cytosol] + Water [cytosol] + L-Methionine Sulfoxide [periplasm] => ADP [cytosol] + proton [cytosol] + L-Methionine Sulfoxide [cytosol] + hydrogenphosphate [cytosol]

226. D-Methionine diffusion extracellular to periplasm
   D-Methionine [extracellular space] <=> D-Methionine [periplasm]

227. D-methionine transport via ABC system, periplasmatic
   ATP [cytosol] + Water [cytosol] + D-Methionine [periplasm] => ADP [cytosol] + proton [cytosol] + D-Methionine [cytosol] + hydrogenphosphate [cytosol]

228. L-methionine diffusion extracellular to periplasm
   L-methionine [extracellular space] <=> L-methionine [periplasm]

229. L-methionine transport via ABC system, periplasmatic
   ATP [cytosol] + Water [cytosol] + L-methionine [periplasm] => ADP [cytosol] + proton [cytosol] + L-methionine [cytosol] + hydrogenphosphate [cytosol]

230. magnesium diffusion extracellular to periplasm
   magnesium [extracellular space] <=> magnesium [periplasm]

231. magnesium transport via ABC system, periplasmatic
   ATP [cytosol] + Water [cytosol] + magnesium [periplasm] => ADP [cytosol] + proton [cytosol] + magnesium [cytosol] + hydrogenphosphate [cytosol]

232. magnesium transport in/out via permease (no H+), periplasmatic
   magnesium [cytosol] <=> magnesium [periplasm]

233. Menaquinone Secretion/ Uptake (Menaquinone 8), periplasmatic
   Menaquinone 8 [cytosol] <=> Menaquinone 8 [periplasm]

234. Menaquinone 8 diffusion extracellular to periplasm
   Menaquinone 8 [extracellular space] <=> Menaquinone 8 [periplasm]

235. Mn2+ diffusion extracellular to periplasm
   Mn2+ [extracellular space] <=> Mn2+ [periplasm]

236. manganese transport via ABC system, periplasmatic
   ATP [cytosol] + Water [cytosol] + Mn2+ [periplasm] => ADP [cytosol] + proton [cytosol] + Mn2+ [cytosol] + hydrogenphosphate [cytosol]

237. manganese transport in via proton symport, periplasmatic
   proton [periplasm] + Mn2+ [periplasm] => proton [cytosol] + Mn2+ [cytosol]

238. D-Mannitol diffusion extracellular to periplasm
   D-Mannitol [extracellular space] <=> D-Mannitol [periplasm]

239. mannitol transport via PEP:Pyr PTS, periplasmatic
   D-Mannitol [periplasm] + Phosphoenolpyruvate [cytosol] => D-Mannitol 1-phosphate [cytosol] + Pyruvate [cytosol]

240. Sodium diffusion extracellular to periplasm
   Sodium [extracellular space] <=> Sodium [periplasm]

241. Sodium Proton Antiporter (H:Na Is 1:1), periplasmatic
   proton [periplasm] + Sodium [cytosol] <=> proton [cytosol] + Sodium [periplasm]

242. Transport of Ammonium ion, periplasmatic
   Ammonium [periplasm] <=> Ammonium [cytosol]

243. Ammonium diffusion extracellular to periplasm
   Ammonium [extracellular space] <=> Ammonium [periplasm]

244. nickel diffusion extracellular to periplasm
   nickel [extracellular space] <=> nickel [periplasm]

245. nickel transport via ABC system, periplasmatic
   ATP [cytosol] + Water [cytosol] + nickel [periplasm] => ADP [cytosol] + proton [cytosol] + nickel [cytosol] + hydrogenphosphate [cytosol]

246. NMN diffusion extracellular to periplasm
   NMN [extracellular space] <=> NMN [periplasm]

247. NMN permease, periplasmatic
   NMN [periplasm] => NMN [cytosol]

248. Nitrite diffusion extracellular to periplasm
   Nitrite [extracellular space] <=> Nitrite [periplasm]

249. nitrite transport in via proton symport, irreversible, periplasmatic
   proton [periplasm] + Nitrite [periplasm] => proton [cytosol] + Nitrite [cytosol]

250. Nitrate diffusion extracellular to periplasm
   Nitrate [extracellular space] <=> Nitrate [periplasm]

251. nitrate transport in via proton symport, periplasmatic
   proton [periplasm] + Nitrate [periplasm] => proton [cytosol] + Nitrate [cytosol]

252. O2 transport in via diffusion, periplasmatic
   O2 [periplasm] => O2 [cytosol]

253. O2 diffusion extracellular to periplasm
   O2 [extracellular space] <=> O2 [periplasm]

254. octadecanoate (n-C18:0) diffusion extracellular to periplasm
   octadecanoate (n-C18:0) [extracellular space] <=> octadecanoate (n-C18:0) [periplasm]

255. Octadecanoate transport via proton symport, periplasmatic
   proton [periplasm] + octadecanoate (n-C18:0) [periplasm] => proton [cytosol] + octadecanoate (n-C18:0) [cytosol]

256. Oxalate secretion by diffusion, periplasmatic
   oxalate(2-) [cytosol] => oxalate(2-) [periplasm]

257. oxalate(2-) diffusion extracellular to periplasm
   oxalate(2-) [extracellular space] <=> oxalate(2-) [periplasm]

258. Lead diffusion extracellular to periplasm
   Lead [extracellular space] <=> Lead [periplasm]

259. Lead (Pb+2) ABC transporter, periplasmatic
   ATP [cytosol] + Water [cytosol] + Lead [cytosol] => ADP [cytosol] + proton [cytosol] + Lead [periplasm] + hydrogenphosphate [cytosol]

260. p-Cresol diffusion extracellular to periplasm
   p-Cresol [extracellular space] <=> p-Cresol [periplasm]

261. p-cresol transport via proton symport, periplasmatic
   proton [periplasm] + p-Cresol [periplasm] <=> proton [cytosol] + p-Cresol [cytosol]

262. Protoheme diffusion extracellular to periplasm
   Protoheme [extracellular space] <=> Protoheme [periplasm]

263. Heme transport via ABC system, periplasmatic
   ATP [cytosol] + Water [cytosol] + Protoheme [periplasm] => ADP [cytosol] + proton [cytosol] + Protoheme [cytosol] + hydrogenphosphate [cytosol]

264. L-phenylalanine diffusion extracellular to periplasm
   L-phenylalanine [extracellular space] <=> L-phenylalanine [periplasm]

265. L-phenylalanine transport via proton symport, periplasmatic
   proton [periplasm] + L-phenylalanine [periplasm] => proton [cytosol] + L-phenylalanine [cytosol]

266. Transport of L-Phenylalanine  via Diffusion, periplasmatic
   L-phenylalanine [periplasm] <=> L-phenylalanine [cytosol]

267. Pimelate diffusion extracellular to periplasm
   Pimelate [extracellular space] <=> Pimelate [periplasm]

268. pimelate transport via diffusion, reversible, periplasmatic
   Pimelate [periplasm] <=> Pimelate [cytosol]

269. phosphate transport via ABC system, periplasmatic
   ATP [cytosol] + Water [cytosol] + hydrogenphosphate [periplasm] => ADP [cytosol] + proton [cytosol] + 2 hydrogenphosphate [cytosol]

270. PIt6b irreversible, periplasmatic
   proton [periplasm] + hydrogenphosphate [periplasm] => proton [cytosol] + hydrogenphosphate [cytosol]

271. PIt7ir, periplasmatic
   3 Sodium [periplasm] + hydrogenphosphate [periplasm] => 3 Sodium [cytosol] + hydrogenphosphate [cytosol]

272. hydrogenphosphate diffusion extracellular to periplasm
   hydrogenphosphate [extracellular space] <=> hydrogenphosphate [periplasm]

273. (R)-Pantothenate diffusion extracellular to periplasm
   (R)-Pantothenate [extracellular space] <=> (R)-Pantothenate [periplasm]

274. Pantothenate sodium symporter, periplasmatic
   Sodium [periplasm] + (R)-Pantothenate [periplasm] => Sodium [cytosol] + (R)-Pantothenate [cytosol]

275. Diphosphate exporter, periplasmatic
   Diphosphate [cytosol] => Diphosphate [periplasm]

276. Diphosphate diffusion extracellular to periplasm
   Diphosphate [extracellular space] <=> Diphosphate [periplasm]

277. Phenylpropanoate diffusion extracellular to periplasm
   Phenylpropanoate [extracellular space] <=> Phenylpropanoate [periplasm]

278. 3-phenylpropionate transport via proton symport, reversible, periplasmatic
   proton [periplasm] + Phenylpropanoate [periplasm] <=> proton [cytosol] + Phenylpropanoate [cytosol]

279. L-proline diffusion extracellular to periplasm
   L-proline [extracellular space] <=> L-proline [periplasm]

280. Transport of Proline via Pat4, periplasmatic
   L-proline [periplasm] <=> L-proline [cytosol]

281. L-proline transport via ABC system, periplasmatic
   ATP [cytosol] + Water [cytosol] + L-proline [periplasm] => ADP [cytosol] + proton [cytosol] + hydrogenphosphate [cytosol] + L-proline [cytosol]

282. L proline transport in via proton symport, periplasmatic
   proton [periplasm] + L-proline [periplasm] => proton [cytosol] + L-proline [cytosol]

283. Na+/Proline-L Symporter, periplasmatic
   Sodium [periplasm] + L-proline [periplasm] => Sodium [cytosol] + L-proline [cytosol]

284. Putrescine diffusion extracellular to periplasm
   Putrescine [extracellular space] <=> Putrescine [periplasm]

285. Putrescine-ABC transport, periplasmatic, EC 3.6.3.31
   ATP [cytosol] + Water [cytosol] + Putrescine [periplasm] => ADP [cytosol] + proton [cytosol] + hydrogenphosphate [cytosol] + Putrescine [cytosol]

286. putrescine transport in via proton symport, periplasmatic
   proton [periplasm] + Putrescine [periplasm] => proton [cytosol] + Putrescine [cytosol]

287. R406 diffusion extracellular to periplasm
   R406 [extracellular space] <=> R406 [periplasm]

288. R788 (Fostamatinib) diffusion extracellular to periplasm
   R788 (Fostamatinib) [extracellular space] <=> R788 (Fostamatinib) [periplasm]

289. D-ribose diffusion extracellular to periplasm
   D-ribose [extracellular space] <=> D-ribose [periplasm]

290. D-ribose transport via ABC system, periplasmatic, EC 3.6.3.17
   ATP [cytosol] + Water [cytosol] + D-ribose [periplasm] => ADP [cytosol] + proton [cytosol] + hydrogenphosphate [cytosol] + D-ribose [cytosol]

291. D-ribose transport out via ABC system, periplasmatic
   ATP [cytosol] + Water [cytosol] + D-ribose [cytosol] => ADP [cytosol] + proton [cytosol] + hydrogenphosphate [cytosol] + D-ribose [periplasm]

292. Salicin diffusion extracellular to periplasm
   Salicin [extracellular space] <=> Salicin [periplasm]

293. salicin transport via PEP:Pyr PTS, periplasmatic
   Phosphoenolpyruvate [cytosol] + Salicin [periplasm] => Pyruvate [cytosol] + Salicin 6-phosphate [cytosol]

294. D-glucitol diffusion extracellular to periplasm
   D-glucitol [extracellular space] <=> D-glucitol [periplasm]

295. D sorbitol transport via PEPPyr PTS, periplasmatic
   Phosphoenolpyruvate [cytosol] + D-glucitol [periplasm] => Pyruvate [cytosol] + D-Sorbitol 6-phosphate [cytosol]

296. D-serine diffusion extracellular to periplasm
   D-serine [extracellular space] <=> D-serine [periplasm]

297. d_Serine transport via proton symport, periplasmatic
   proton [periplasm] + D-serine [periplasm] <=> proton [cytosol] + D-serine [cytosol]

298. L-serine diffusion extracellular to periplasm
   L-serine [extracellular space] <=> L-serine [periplasm]

299. Major Facilitator (Mfs) Tcdb:2.A.18.8.1, periplasmatic
   proton [periplasm] + L-serine [periplasm] => proton [cytosol] + L-serine [cytosol]

300. Major Facilitator (Mfs) Tcdb:2.A.1.44.1, periplasmatic
   L-serine [periplasm] <=> L-serine [cytosol]

301. Siroheme diffusion extracellular to periplasm
   Siroheme [extracellular space] <=> Siroheme [periplasm]

302. Siroheme transport via ABC system, periplasmatic
   ATP [cytosol] + Water [cytosol] + Siroheme [periplasm] => ADP [cytosol] + proton [cytosol] + hydrogenphosphate [cytosol] + Siroheme [cytosol]

303. sulfate diffusion extracellular to periplasm
   sulfate [extracellular space] <=> sulfate [periplasm]

304. sulfate transport in via proton symport, periplasmatic
   proton [periplasm] + sulfate [periplasm] <=> proton [cytosol] + sulfate [cytosol]

305. sulfate transport via ABC system, periplasmatic, EC 3.6.3.25
   ATP [cytosol] + Water [cytosol] + sulfate [periplasm] => ADP [cytosol] + proton [cytosol] + hydrogenphosphate [cytosol] + sulfate [cytosol]

306. Spermidine diffusion extracellular to periplasm
   Spermidine [extracellular space] <=> Spermidine [periplasm]

307. spermidine transport via ABC system, periplasmatic, EC 3.6.3.31
   ATP [cytosol] + Water [cytosol] + Spermidine [periplasm] => ADP [cytosol] + proton [cytosol] + hydrogenphosphate [cytosol] + Spermidine [cytosol]

308. Sucrose diffusion extracellular to periplasm
   Sucrose [extracellular space] <=> Sucrose [periplasm]

309. sucrose transport via PEP:Pyr PTS, periplasmatic
   Phosphoenolpyruvate [cytosol] + Sucrose [periplasm] => Pyruvate [cytosol] + Sucrose 6-phosphate [cytosol]

310. Taurine diffusion extracellular to periplasm
   Taurine [extracellular space] <=> Taurine [periplasm]

311. taurine transport via ABC system, periplasmatic, EC 3.6.3.36
   ATP [cytosol] + Water [cytosol] + Taurine [periplasm] => ADP [cytosol] + proton [cytosol] + hydrogenphosphate [cytosol] + Taurine [cytosol]

312. Taurocholate diffusion extracellular to periplasm
   taurocholate [extracellular space] <=> taurocholate [periplasm]

313. taurochenodeoxycholate diffusion extracellular to periplasm
   taurochenodeoxycholate [extracellular space] <=> taurochenodeoxycholate [periplasm]

314. Taurodeoxycholic acid diffusion extracellular to periplasm
   Taurodeoxycholic acid [extracellular space] <=> Taurodeoxycholic acid [periplasm]

315. Thiamin diffusion extracellular to periplasm
   Thiamin [extracellular space] <=> Thiamin [periplasm]

316. thiamine transport via ABC system, periplasmatic
   ATP [cytosol] + Water [cytosol] + Thiamin [periplasm] => ADP [cytosol] + proton [cytosol] + hydrogenphosphate [cytosol] + Thiamin [cytosol]

317. L-threonine diffusion extracellular to periplasm
   L-threonine [extracellular space] <=> L-threonine [periplasm]

318. L-threonine reversible transport via proton symport, periplasmatic
   proton [periplasm] + L-threonine [periplasm] <=> proton [cytosol] + L-threonine [cytosol]

319. Trimethylamine N-oxide diffusion extracellular to periplasm
   Trimethylamine N-oxide [extracellular space] <=> Trimethylamine N-oxide [periplasm]

320. trimethylamine diffusion extracellular to periplasm
   trimethylamine [extracellular space] <=> trimethylamine [periplasm]

321. Trehalose diffusion extracellular to periplasm
   Trehalose [extracellular space] <=> Trehalose [periplasm]

322. trehalose transport via PEP:Pyr PTS, periplasmatic, EC 2.7.1.69
   Phosphoenolpyruvate [cytosol] + Trehalose [periplasm] => Pyruvate [cytosol] + alpha,alpha-Trehalose 6-phosphate [cytosol]

323. L-tryptophan diffusion extracellular to periplasm
   L-tryptophan [extracellular space] <=> L-tryptophan [periplasm]

324. L-tryptophan reversible transport via proton symport, periplasmatic
   proton [periplasm] + L-tryptophan [periplasm] <=> proton [cytosol] + L-tryptophan [cytosol]

325. thiosulfate(2-) diffusion extracellular to periplasm
   thiosulfate(2-) [extracellular space] <=> thiosulfate(2-) [periplasm]

326. thiosulfate transport via ABC system, periplasmatic, EC 3.6.3.25
   ATP [cytosol] + Water [cytosol] + thiosulfate(2-) [periplasm] => ADP [cytosol] + proton [cytosol] + hydrogenphosphate [cytosol] + thiosulfate(2-) [cytosol]

327. tetradecanoate (n-C14:0) diffusion extracellular to periplasm
   tetradecanoate (n-C14:0) [extracellular space] <=> tetradecanoate (n-C14:0) [periplasm]

328. Tetradecanoate transport via proton symport, periplasmatic
   proton [periplasm] + tetradecanoate (n-C14:0) [periplasm] => proton [cytosol] + tetradecanoate (n-C14:0) [cytosol]

329. L-tyrosine diffusion extracellular to periplasm
   L-tyrosine [extracellular space] <=> L-tyrosine [periplasm]

330. L-tyrosine reversible transport via proton symport, periplasmatic
   proton [periplasm] + L-tyrosine [periplasm] <=> proton [cytosol] + L-tyrosine [cytosol]

331. uracil diffusion extracellular to periplasm
   uracil [extracellular space] <=> uracil [periplasm]

332. uracil transport in via proton symport, periplasmatic
   proton [periplasm] + uracil [periplasm] => proton [cytosol] + uracil [cytosol]

333. Urea diffusion extracellular to periplasm
   Urea [extracellular space] <=> Urea [periplasm]

334. Urea Transport via Facilitate Diffusion, periplasmatic
   Urea [periplasm] <=> Urea [cytosol]

335. L-valine diffusion extracellular to periplasm
   L-valine [extracellular space] <=> L-valine [periplasm]

336. L-valine transport via ABC system, periplasmatic
   ATP [cytosol] + Water [cytosol] + L-valine [periplasm] => ADP [cytosol] + proton [cytosol] + hydrogenphosphate [cytosol] + L-valine [cytosol]

337. L-valine reversible transport via proton symport, periplasmatic
   proton [periplasm] + L-valine [periplasm] <=> proton [cytosol] + L-valine [cytosol]

338. L-Valine Transport in via Sodium Symport, periplasmatic
   Sodium [periplasm] + L-valine [periplasm] => Sodium [cytosol] + L-valine [cytosol]

339. Xanthine diffusion extracellular to periplasm
   Xanthine [extracellular space] <=> Xanthine [periplasm]

340. xanthine transport in via proton symport, periplasmatic
   proton [periplasm] + Xanthine [periplasm] => proton [cytosol] + Xanthine [cytosol]

341. aldehydo-D-xylose diffusion extracellular to periplasm
   aldehydo-D-xylose [extracellular space] <=> aldehydo-D-xylose [periplasm]

342. D-xylose transport via ABC system, periplasmatic
   ATP [cytosol] + Water [cytosol] + aldehydo-D-xylose [periplasm] => ADP [cytosol] + proton [cytosol] + hydrogenphosphate [cytosol] + aldehydo-D-xylose [cytosol]

343. D-Xylose Reversible Transport, periplasmatic
   aldehydo-D-xylose [periplasm] <=> aldehydo-D-xylose [cytosol]

Subsystem: Transport, periplasmatic